Synthesis and degradation of ketone bodies in an organism or community that the file does not name
Subsystem of bin3.mdl (vicru93/Community-scale-metabolic-modelling-in-AD), a genome-scale metabolic model of an organism or community that the file does not name. It holds 3 reactions.
The model file names no subsystems; reactions are grouped by the subsystem or pathway that their identifiers have in BiGG, VMH, KEGG or MetaCyc, so a group may be only a fragment of its pathway.

reaction | equation | compartment | EC | gene rule | PMID
acetyl-CoA:acetoacetyl-CoA C-acetyltransferase (thioester-hydrolysing, carboxymethyl-forming) | H2O + Acetyl-CoA + Acetoacetyl-CoA → HMG-CoA + CoA + H+ | cytosol | 4.1.3.5, 2.3.3.10 | - | -
succinyl-CoA:acetoacetate CoA-transferase | Succinate + Acetoacetyl-CoA → Acetoacetate + Succinyl-CoA | cytosol | 2.8.3.5 | - | -
(S)-3-hydroxy-3-methylglutaryl-CoA acetoacetate-lyase (acetyl-CoA-forming) | Acetyl-CoA + Acetoacetate → HMG-CoA | cytosol | 4.1.3.4 | - | -